Reactions with no subsystem in Streptococcus equinus ATCC 9812
Subsystem of AGORA2 Streptococcus equinus ATCC 9812, a genome-scale metabolic model of Streptococcus equinus ATCC 9812, version 2.01. It holds 2 reactions and 8 genes.

- ADP [cytosol] + 4 H+ [extracellular space] + phosphate [cytosol] → ATP [cytosol] + H2O [cytosol] + 3 H+ [cytosol]. ATP synthase (four protons for one ATP) (EC 3.6.3.14), encoded by 525379.3.peg.1146 and 525379.3.peg.1147 and 525379.3.peg.1148 and 525379.3.peg.1149 and 525379.3.peg.1150 and 525379.3.peg.1151 and 525379.3.peg.1152 and 525379.3.peg.1153.
- 0.0078094 acyl carrier protein + 0.092476 Peptidoglycan polymer (n subunits) + 0.50006 L-alanine + 0.0078094 S-Adenosyl-L-methionine + 0.28827 L-arginine + 0.23468 L-asparagine + 0.23468 L-aspartate + 40.1701 ATP + 0.0078094 calcium(2+) + 0.0078094 Chloride + 0.0078094 CoA + 0.0078094 Co2+ + 0.12988 CTP + 0.0078094 Cu2+ + 0.08898 L-cysteine + 0.84127 dCTP + 0.84127 dGTP + DNA replication + 0.0078094 FAD + 0.0078094 Fe2+ + 0.0078094 Fe3+ + 0.25601 L-glutamine + 0.25601 L-glutamate + 0.5958 Glycine + 0.001806 glycerol teichoic acid (n=45), linked, unsubstituted + 0.001806 glycerol teichoic acid (n=45), linked, D-ala substituted + 0.001806 glycerol teichoic acid (n=45), linked, glucose substituted + 0.2091 GTP + 34.7965 H2O + 0.092623 L-histidine + 0.28255 L-isoleucine + 0.0078094 potassium + 0.43866 L-leucine + 0.33355 L-lysine + 0.14934 L-methionine + 0.0078094 magnesium + 0.0078094 Mn2+ + 0.0078094 NAD+ + 0.0078094 NADP+ + 0.18056 L-phenylalanine + 0.21543 L-proline + Protein biosynthesis + 0.0078094 Pyridoxal 5-phosphate + 0.0078094 Riboflavin + RNA transcription + 0.2097 L-serine + 0.0078094 sulfate + 0.001885 minor teichoic acid (acetylgalactosamine glucose phosphate, n=30) + 0.24665 L-threonine + 0.055157 L-tryptophan + 0.13425 L-tyrosine + 0.092476 Undecaprenyl diphosphate + 0.14027 UTP + 0.4116 L-valine + 0.0078094 Zinc → 0.092476 Peptidoglycan polymer (n-1 subunits) + 40 ADP + 0.0078094 apoprotein + Produced biomass + 0.81841 dATP + 0.81841 dTTP + 40 H+ + 39.9922 phosphate + 0.60365 Diphosphate in the cytosol. biomass527, no gene assigned.